AGORA2 Ruminococcus bicirculans ERR2221172: Tyrosine metabolism
Organism: Ruminococcus bicirculans ERR2221172
3 reactions and 4 genes.

1. prephenate dehydrogenase (PPND), EC 1.3.1.12
   NAD+ + Prephenate → 3-(4-hydroxyphenyl)pyruvate + CO2 + NADH  (cytosol)
   Genes: ERR2221172.contigs.RAST.CDS.834

2. Tyrosine Transaminase (TYRTA), EC 2.6.1.1, 2.6.1.5, 2.6.1.57, 2.6.1.9
   2-Oxoglutarate + L-tyrosine ⇌ 3-(4-hydroxyphenyl)pyruvate + L-glutamate  (cytosol)
   Genes: (ERR2221172.contigs.RAST.CDS.242 or ERR2221172.contigs.RAST.CDS.2076) or (unknown gene and ERR2221172.contigs.RAST.CDS.1295)

3. PrephenateNADP+ oxidoreductase(decarboxylating) (PPND2), EC 1.3.1.13
   NADP+ + Prephenate → 3-(4-hydroxyphenyl)pyruvate + CO2 + NADPH  (cytosol)
   Genes: ERR2221172.contigs.RAST.CDS.834

Genes: ERR2221172.contigs.RAST.CDS.834, ERR2221172.contigs.RAST.CDS.242, ERR2221172.contigs.RAST.CDS.2076, ERR2221172.contigs.RAST.CDS.1295